Aminobenzoate degradation in Escherichia coli DEC5B
Subsystem of AGORA2 Escherichia coli DEC5B, a genome-scale metabolic model of Escherichia coli DEC5B, version 2.01. It holds 4 reactions and 5 genes.

1. 4 hydroxybenzoate carboxy lyase phenol forming (4HBZCL)
   4-hydroxybenzoate + H+ ⇌ CO2 + Phenol  (cytosol)
   Genes: ECDEC5B_RS01125

2. 4-Nitrophenyl phosphate phosphohydrolase (4NTPPH2), EC 3.1.3.1, 3.1.3.2, 3.1.3.41
   4-nitrophenyl phosphate(2-) + H2O → H+ + phosphate + 4-Hydroxynitrobenzene, p-Nitrophenol  (cytosol)
   Genes: WP_000985542.1 or WP_000114288.1

3. ATP:anthranilate N-adenylyltransferase (AAT)
   anthranilate + ATP ⇌ N-Adenylylanthranilate + Diphosphate  (cytosol)
   Genes: ECDEC5B_RS23330

4. Acylamide aminohydrolase (BZAMAH), EC 3.5.1.4
   Benzamide + H2O → benzoate + Ammonium  (cytosol)
   Genes: ECDEC5B_RS22925